One subsystem of iCN718 strain model 696749.3, a genome-scale metabolic model of Acinetobacter baumannii strain 696749.3: 41 reactions and 27 genes.

reaction | equation | compartment | EC | gene rule | PMID
5'-nucleotidase (AMP) | AMP C10H12N5O7P + H2O -> Adenosine + Phosphate | cytosol | 3.1.3.5 | ABAYE1047 or ABAYE1886 | -
Adenosine deaminase | Adenosine + H2O + H+ -> Inosine + Ammonium | cytosol | 3.5.4.4 | ABAYE2601 or ABAYE3101 | -
5'-nucleotidase (dAMP) | DAMP C10H12N5O6P + H2O <-> Deoxyadenosine + Phosphate | cytosol | 3.1.3.5, 3.1.3.89 | ABAYE1047 or ABAYE1886 | -
Deoxyadenosine deaminase | Deoxyadenosine + H2O + H+ <-> Deoxyinosine + Ammonium | cytosol | 3.5.4.4 | ABAYE2601 or ABAYE3101 | -
Nucleoside diphosphate kinase  ATPIDP | ATP C10H12N5O13P3 + IDP C10H11N4O11P2 <-> ADP C10H12N5O10P2 + ITP C10H11N4O14P3 | cytosol | 2.7.4.6 | ABAYE3267 | -
Nucleoside triphosphate pyrophosphorylase (itp) | H2O + ITP C10H11N4O14P3 -> H+ + IMP + Diphosphate | cytosol | 3.6.1.-, 3.6.1.8, 3.6.1.9 | ABAYE3179 | -
5'-nucleotidase (IMP) | H2O + IMP -> Inosine + Phosphate | cytosol | 3.1.3.5, 3.1.3.99 | ABAYE1047 or ABAYE1886 | -
Nucleoside-diphosphate kinase (ATP dIDP) | ATP C10H12N5O13P3 + DIDP; 2'-deoxyinosine-5'-diphosphate(3-) <-> ADP C10H12N5O10P2 + DITP(4-) | cytosol | 2.7.4.6 | ABAYE3267 | -
Nucleoside triphosphate pyrophosphorylase (ditp) | DITP(4-) + H2O -> DIMP C10H12N4O7P + H+ + Diphosphate | cytosol | 3.6.1.-, 3.6.1.66 | ABAYE3179 | -
GTP diphosphokinase | ATP C10H12N5O13P3 + GTP C10H12N5O14P3 -> AMP C10H12N5O7P + Guanosine 3'-diphosphate 5'-triphosphate + H+ | cytosol | 2.7.6.5 | ABAYE3181 | -
Guanosine-3',5'-bis(diphosphate) 3'-diphosphatase | H2O + Guanosine 3',5'-bis(diphosphate) <-> GDP C10H12N5O11P2 + Diphosphate | cytosol | 3.1.7.2 | ABAYE0310 | -
Adenylate kinase | AMP C10H12N5O7P + ATP C10H12N5O13P3 <-> 2 ADP C10H12N5O10P2 | cytosol | 2.7.4.3 | ABAYE2767 | -
Ribonucleoside-diphosphate reductase (ADP) | ADP C10H12N5O10P2 + Reduced thioredoxin -> DADP C10H12N5O9P2 + H2O + Oxidized thioredoxin | cytosol | 1.17.4.1 | ABAYE3065 and ABAYE3067 | -
Nucleoside-diphosphate kinase (ATP:dADP) | ATP C10H12N5O13P3 + DADP C10H12N5O9P2 <-> ADP C10H12N5O10P2 + DATP C10H12N5O12P3 | cytosol | 2.7.4.6 | ABAYE3267 | -
Guanylate kinase  GMPdATP | DATP C10H12N5O12P3 + GMP C10H12N5O8P <-> DADP C10H12N5O9P2 + GDP C10H12N5O11P2 | cytosol | 2.7.4.8 | ABAYE0312 | -
Deoxyadenylate kinase | ATP C10H12N5O13P3 + DAMP C10H12N5O6P <-> ADP C10H12N5O10P2 + DADP C10H12N5O9P2 | cytosol | 2.7.4.11, 2.7.4.13, 2.7.4.3 | ABAYE2767 | -
Nucleoside-diphosphate kinase (ATP:GDP) | ATP C10H12N5O13P3 + GDP C10H12N5O11P2 <-> ADP C10H12N5O10P2 + GTP C10H12N5O14P3 | cytosol | 2.7.4.6 | ABAYE3267 | -
Ribonucleoside-diphosphate reductase (GDP) | GDP C10H12N5O11P2 + Reduced thioredoxin -> DGDP C10H12N5O10P2 + H2O + Oxidized thioredoxin | cytosol | 1.17.4.1 | ABAYE3065 and ABAYE3067 | -
Deoxyguanylate kinase (dGMP:ATP) | ATP C10H12N5O13P3 + DGMP C10H12N5O7P <-> ADP C10H12N5O10P2 + DGDP C10H12N5O10P2 | cytosol | 2.7.4.12, 2.7.4.13, 2.7.4.8 | ABAYE0312 | -
Nucleoside-diphosphate kinase (ATP:dGDP) | ATP C10H12N5O13P3 + DGDP C10H12N5O10P2 <-> ADP C10H12N5O10P2 + DGTP C10H12N5O13P3 | cytosol | 2.7.4.6 | ABAYE3267 | -
Nucleoside triphosphate tripolyhydrolase | DGTP C10H12N5O13P3 + H2O -> Deoxyguanosine + Inorganic triphosphate | cytosol | 3.1.5.1 | ABAYE0911 | -
5'-nucleotidase (dGMP) | DGMP C10H12N5O7P + H2O <-> Deoxyguanosine + Phosphate | cytosol | 3.1.3.5, 3.1.3.89 | ABAYE1047 or ABAYE1886 | -
Nucleoside triphosphate pyrophosphorylase (dgtp) | DGTP C10H12N5O13P3 + H2O -> DGMP C10H12N5O7P + H+ + Diphosphate | cytosol | 3.6.1.-, 3.6.1.19, 3.6.1.9 | ABAYE3179 | -
ADPribose diphosphatase | ADPribose C15H21N5O14P2 + H2O -> AMP C10H12N5O7P + 2 H+ + Alpha-D-Ribose 5-phosphate | cytosol | 3.6.1.13 | ABAYE3519 | -
Phosphoribosylpyrophosphate synthetase | ATP C10H12N5O13P3 + Alpha-D-Ribose 5-phosphate <-> AMP C10H12N5O7P + H+ + 5-Phospho-alpha-D-ribose 1-diphosphate | cytosol | 2.7.6.1 | ABAYE1789 or ABAYE2981 | -
Hypoxanthine phosphoribosyltransferase (Hypoxanthine) | Hypoxanthine + 5-Phospho-alpha-D-ribose 1-diphosphate -> IMP + Diphosphate | cytosol | 2.4.2.8 | ABAYE3887 | -
Xanthine phosphoribosyltransferase | 5-Phospho-alpha-D-ribose 1-diphosphate + Xanthine -> Diphosphate + Xanthosine 5'-phosphate | cytosol | 2.4.2.22, 2.4.2.8 | ABAYE3887 | -
5'-nucleotidase (XMP) | H2O + Xanthosine 5'-phosphate -> Phosphate + Xanthosine | cytosol | 3.1.3.5 | ABAYE1047 or ABAYE1886 | -
Adenine phosphoribosyltransferase | Adenine + 5-Phospho-alpha-D-ribose 1-diphosphate <-> AMP C10H12N5O7P + Diphosphate | cytosol | 2.4.2.7, 2.4.2.8 | ABAYE3887 | -
Ap4A hydrolase | P1,P4-Bis(5'-adenosyl) tetraphosphate + H2O -> 2 ADP C10H12N5O10P2 + 2 H+ | cytosol | 3.6.1.41 | ABAYE0491 | -
Hypoxanthine dehydrogenase | H2O + Hypoxanthine + Nicotinamide adenine dinucleotide <-> H+ + Nicotinamide adenine dinucleotide - reduced + Xanthine | cytosol | 1.17.1.4 | ABAYE1114 and ABAYE1115 | -
Xanthine dehydrogenase | H2O + Nicotinamide adenine dinucleotide + Xanthine <-> H+ + Nicotinamide adenine dinucleotide - reduced + Urate C5H4N4O3 | cytosol | 1.17.1.4 | ABAYE1114 and ABAYE1115 | -
Guanine deaminase | Guanine + H2O + H+ <-> Ammonium + Xanthine | cytosol | 3.5.4.3 | ABAYE2396 or ABAYE3885 | -
Polyphosphate phosphohydrolase | Guanosine 3,5-bis(diphosphate) + H+ + Phosphate -> Guanosine 3'-diphosphate 5'-triphosphate + H2O | cytosol | - | ABAYE3154 | -
Nucleoside triphosphate pyrophosphorylase (gtp) | GTP C10H12N5O14P3 + H2O -> GMP C10H12N5O8P + H+ + Diphosphate | cytosol | 3.6.1.-, 3.6.1.8, 3.6.1.9 | ABAYE3179 | -
5'-nucleotidase (GMP) | GMP C10H12N5O8P + H2O -> Guanosine + Phosphate | cytosol | 3.1.3.5 | ABAYE1047 or ABAYE1886 | -
Nucleoside triphosphate pyrophosphorylase (xtp) | H2O + XTP -> H+ + Diphosphate + Xanthosine 5'-phosphate | cytosol | 3.6.1.-, 3.6.1.66 | ABAYE3179 | -
Phosphoribosylaminoimidazole carboxylase | 5-amino-1-(5-phospho-D-ribosyl)imidazole + CO2 <-> 5-amino-1-(5-phospho-D-ribosyl)imidazole-4-carboxylate + H+ | cytosol | 4.1.1.21 | ABAYE1027 | -
ATPB | ATP C10H12N5O13P3 -> ADP C10H12N5O10P2 + Phosphate | cytosol | - | ABAYE3296 | -
ATAH_1 | Allantoate + H2O + H+ <-> (-)-Ureidoglycolate + Urea CH4N2O | cytosol | - | ABAYE2292 | -
Ureidoglycolate hydrolase | H2O + 2 H+ + (-)-Ureidoglycolate -> CO2 + Glyoxylate + 2 Ammonium | cytosol | 3.5.1.116, 3.5.3.19 | ABAYE0127 | -

Genes: ABAYE1789, ABAYE2981, ABAYE2601, ABAYE3101, ABAYE1047, ABAYE1886, ABAYE0312, ABAYE3267, ABAYE3887, ABAYE0911, ABAYE3181, ABAYE0310, ABAYE2767, ABAYE3065, ABAYE3067, ABAYE3519, ABAYE0491, ABAYE1114, ABAYE1115, ABAYE0127, ABAYE2396, ABAYE3885, ABAYE3154, ABAYE3179, ABAYE1027, ABAYE3296, ABAYE2292

Subsystem: Purine metabolism